# Cardiolipin Biosynthesis CL(14:0/i-15:0/a-21:0/25:0) (SMP0203451)

Organism: Homo sapiens
Category: Metabolite Pathway / Metabolic

## Description
Cardiolipin (CL) is an important component of the inner mitochondrial membrane where it constitutes about 20% of the total lipid composition. It is essential for the optimal function of numerous enzymes that are involved in mitochondrial energy metabolism (Wikipedia). Cardiolipin biosynthesis occurs mainly in the mitochondria, but there also exists an alternative synthesis route for CDP-diacylglycerol that takes place in the endoplasmic reticulum. This second route may supplement this pathway. All membrane-localized enzymes are coloured dark green in the image. First, dihydroxyacetone phosphate (or glycerone phosphate) from glycolysis is used by the cytosolic enzyme glycerol-3-phosphate dehydrogenase [NAD(+)] to synthesize sn-glycerol 3-phosphate. Second, the mitochondrial outer membrane enzyme glycerol-3-phosphate acyltransferase esterifies an acyl-group to the sn-1 position of sn-glycerol 3-phosphate to form 1-acyl-sn-glycerol 3-phosphate (lysophosphatidic acid or LPA). Third, the enzyme 1-acyl-sn-glycerol-3-phosphate acyltransferase converts LPA into phosphatidic acid (PA or 1,2-diacyl-sn-glycerol 3-phosphate) by esterifying an acyl-group to the sn-2 position of the glycerol backbone. PA is then transferred to the inner mitochondrial membrane to continue cardiolipin synthesis. Fourth, magnesium-dependent phosphatidate cytidylyltransferase catalyzes the conversion of PA into CDP-diacylglycerol. Fifth, CDP-diacylglycerol--glycerol-3-phosphate 3-phosphatidyltransferase synthesizes phosphatidylglycerophosphate (PGP). Sixth, phosphatidylglycerophosphatase and protein-tyrosine phosphatase dephosphorylates PGP to form phosphatidylglycerol (PG). Last, cardiolipin synthase catalyzes the synthesis of cardiolipin by transferring a phosphatidyl group from a second CDP-diacylglycerol to PG. It requires a divalent metal cation cofactor.

## References
PMID 16678169, PMID 21173190, PMID 22409430, PMID 18238778, PMID 24549054, PMID 7772607, PMID 14702039, PMID 17974005